One subsystem of 774.13 (emmamglass/Bacterial_Pathogens_GENRE_Database), a genome-scale metabolic model of Bartonella bacilliformis: 12 reactions and 9 genes.
The model file names no subsystems; reactions are grouped by the subsystem or pathway that their identifiers have in BiGG, VMH, KEGG or MetaCyc, so a group may be only a fragment of its pathway.
Identifiers like bbk:BARBAKC583_0345 are KEGG genes, often of other species, which seem to stand in for this genome's matching genes.

1. Glycerophosphodiester phosphodiesterase (Glycerophosphoethanolamine), EC 3.1.4.2, 3.1.4.46
   Glycerophosphoethanolamine + H2O → Aminoethanol + H+ + Glycerol-3-phosphate  (cytosol)
   Genes: bbk:BARBAKC583_0345

2. 1.1.1.8-RXN, EC 1.1.1.94
   NAD + Glycerol-3-phosphate ⇌ NADH + H+ + Glycerone-phosphate  (cytosol)
   Genes: bbk:BARBAKC583_1191

3. Glycerol-3-Phosphate Dehydrogenase (Nad(P)+)-(Nadp), EC 1.1.1.94
   NADP + Glycerol-3-phosphate ⇌ NADPH + H+ + Glycerone-phosphate  (cytosol)
   Genes: bbk:BARBAKC583_1191

4. Phosphatidylethanolamine phosphatidohydrolase, EC 3.1.4.4
   Phosphatidylethanolamine + H2O ⇌ H+ + Aminoethanol + 1,2-diacyl-sn-glycerol 3-phosphate  (cytosol)
   Genes: pve:UC34_13150

5. Ethanolamine Ammonia-Lyase (Acetaldehyde-Forming), EC 4.3.1.7
   Aminoethanol → NH3 + Acetaldehyde  (cytosol)
   Genes: tjr:TherJR_0036

6. Phosphatidylcholine phosphatidohydrolase, EC 3.1.4.4
   H2O + Lecithin ⇌ H+ + Choline + 1,2-diacyl-sn-glycerol 3-phosphate  (cytosol)
   Genes: pve:UC34_13150

7. CDP-diacylglycerol:choline O-phosphatidyltransferase, EC 2.7.8.24
   Choline + CDP-diacylglycerol ⇌ CMP + Lecithin + H+  (cytosol)
   Genes: bbk:BARBAKC583_0817

8. CTP:phosphatidate cytidyltransferase, EC 2.7.7.41
   CTP + 1,2-diacyl-sn-glycerol 3-phosphate ⇌ PPi + CDP-diacylglycerol  (cytosol)
   Genes: bbk:BARBAKC583_0587

9. Cdp-Diacylglycerol:Phosphatidylglycerol 3-Phosphatidyltransferase, EC 2.7.8.-
   Phosphatidylglycerol + CDP-diacylglycerol ⇌ Cardiolipin + CMP + H+  (cytosol)
   Genes: bbk:BARBAKC583_0515

10. cardiolipin synthase, EC 2.7.8.-
   2 Phosphatidylglycerol ⇌ Glycerol + Cardiolipin  (cytosol)
   Genes: srh:BAY15_0128

11. Sn-Glycero-3-Phosphocholine Glycerophosphohydrolase, EC 3.1.4.2, 3.1.4.46
   Glycerophosphocholine + H2O → H+ + Glycerol-3-phosphate + Choline  (cytosol)
   Genes: bbk:BARBAKC583_0345

12. Phsophatidyl-L-serine carboxy-lyase, EC 4.1.1.65
   ps_BS + H+ ⇌ CO2 + Phosphatidylethanolamine  (cytosol)
   Genes: bbk:BARBAKC583_0483

Genes: bbk:BARBAKC583_0817, bbk:BARBAKC583_0515, bbk:BARBAKC583_0345, pve:UC34_13150, bbk:BARBAKC583_0483, tjr:TherJR_0036, srh:BAY15_0128, bbk:BARBAKC583_0587, bbk:BARBAKC583_1191

Subsystem: Glycerophospholipid metabolism